Model Exported from COBRA Toolbox (emilpaulitz/PCM): MetaCyc:D-galactose degradation I (Leloir pathway)
Organism: an organism or community that the file does not name
10 reactions and 2 genes.

- beta-D-glucose 6-phosphate + 0.0395819 prot_G01431 → Glucose 1-phosphate in the chloroplast. Phosphoglucomutase (EC 5.4.2.2), encoded by ATBay_0_5G50540.
- Glucose 1-phosphate + 0.116693 prot_G01431 → beta-D-glucose 6-phosphate in the chloroplast. Phosphoglucomutase (reversible) (EC 5.4.2.2), encoded by ATBay_0_5G50540.
- UDP-alpha-D-galactose + 2 H+, proton + Glucose 1-phosphate + 0.447825 prot_standard → UDP-Glucose + alpha-D-Galactose 1-phosphate in the chloroplast. UDP-glucose:alpha-D-galactose-1-phosphate uridylyltransferase (reversible) (EC 2.7.7.12), no gene assigned. Evidence and GPR from Uniprot or BRENDA
- UDP-Glucose + alpha-D-Galactose 1-phosphate + 0.447825 prot_standard → UDP-alpha-D-galactose + 2 H+, proton + Glucose 1-phosphate in the chloroplast. UDP-glucose:alpha-D-galactose-1-phosphate uridylyltransferase (EC 2.7.7.12), no gene assigned. Evidence and GPR from Uniprot or BRENDA
- UDP-alpha-D-galactose + 0.189371 prot_G00530 → UDP-Glucose in the chloroplast. UDPG epimerase (reversible) (EC 5.1.3.2), encoded by ATBay_0_2G38320.
- UDP-Glucose + 0.189371 prot_G00530 → UDP-alpha-D-galactose in the chloroplast. UDPG epimerase (EC 5.1.3.2), encoded by ATBay_0_2G38320.
- Adenosine 5-triphosphate + H+, proton + alpha-D-Galactose + 0.447825 prot_standard → Adenosine 5-diphosphate + alpha-D-Galactose 1-phosphate in the chloroplast. ATP:alpha-D-galactose 1-phosphotransferase (EC 2.7.1.6), no gene assigned. Evidence and GPR from Uniprot or BRENDA
- Adenosine 5-diphosphate + alpha-D-Galactose 1-phosphate + 0.447825 prot_standard → Adenosine 5-triphosphate + H+, proton + alpha-D-Galactose in the chloroplast. ATP:alpha-D-galactose 1-phosphotransferase (reversible) (EC 2.7.1.6), no gene assigned. Evidence and GPR from Uniprot or BRENDA
- 2 H+, proton + Glucose 1-phosphate + 0.116693 prot_G01431 → D-Glucose 6-phosphate in the chloroplast. alpha-D-glucose 1,6-phosphomutase (EC 5.4.2.2), encoded by ATBay_0_5G50540.
- D-Glucose 6-phosphate + 0.0395819 prot_G01431 → 2 H+, proton + Glucose 1-phosphate in the chloroplast. alpha-D-glucose 1,6-phosphomutase (reversible) (EC 5.4.2.2), encoded by ATBay_0_5G50540.